One subsystem of Limosilactobacillus_ingluviei_MAG_02_testmultiplegenomes (TheMEMOLab/SalmonMicrobialGenomeAtlas_SMGA), a genome-scale metabolic model of Limosilactobacillus ingluviei: 5 reactions and 2 genes.

- CoA + H+ + Hydroxymethylglutaryl-CoA <-> Acetoacetyl-CoA + Acetyl-CoA + H2O in the cytosol. Hydroxymethylglutaryl CoA synthase (EC 2.3.3.10), no gene assigned.
- ATP + (R)-mevalonate -> (R)-5-phosphonatomevalonate(3-) + ADP + H+ in the cytosol. Mevalonate Kinase (ATP) Cytosol, encoded by Limosilactobacillus_ingluviei_MAG_02__testmultiplegenomes.RAST.CDS.797.
- (R)-5-phosphonatomevalonate(3-) + ATP -> (R)-5-Diphosphomevalonate + ADP in the cytosol. Phosphomevalonate Kinase, Cytosol, no gene assigned.
- (R)-5-Diphosphomevalonate + ATP -> ADP + CO2 + Isopentenyl diphosphate + phosphate in the cytosol. Diphosphomevalonate Decarboxylase, Cytosol, no gene assigned.
- Isopentenyl diphosphate <-> Dimethylallyl diphosphate in the cytosol. Isopentenyl-Diphosphate D-Isomerase (EC 5.3.3.2), encoded by Limosilactobacillus_ingluviei_MAG_02__testmultiplegenomes.RAST.CDS.311.

Subsystem: Squalene and cholesterol synthesis